Cholesterol metabolism in Enterococcus faecalis HEF39
Subsystem of AGORA2 Enterococcus faecalis HEF39, a genome-scale metabolic model of Enterococcus faecalis HEF39, version 2.01. It holds 4 reactions and 5 genes.

1. Dimethylallyltranstransferase, EC 2.5.1.1
   Dimethylallyl diphosphate + Isopentenyl diphosphate -> Geranyl diphosphate + Diphosphate  (cytosol)
   Genes: unknown genes and SC5_RS08265 and unknown gene

2. Geranyltranstransferase, EC 2.5.1.10
   Geranyl diphosphate + Isopentenyl diphosphate -> Farnesyl diphosphate + Diphosphate  (cytosol)
   Genes: unknown genes and SC5_RS08265

3. Farnesyltranstransferase, EC 2.5.1.29
   Farnesyl diphosphate + Isopentenyl diphosphate -> 2-trans,6-trans,10-trans-geranylgeranyl diphosphate(3-) + Diphosphate  (cytosol)
   Genes: (SC5_RS13000 or SC5_RS17620) or SC5_RS17615

4. Farnesyltranstransferase (Trans, Trans, Cis-Geranylgeranyl Diphosphate-Generating), EC 2.5.1.-
   Farnesyl diphosphate + Isopentenyl diphosphate -> Diphosphate + trans,trans,cis-Geranylgeranyl diphosphate  (cytosol)
   Genes: SC5_RS14330